reconA (resendislab/Modeling_Heterogeneity_Cancer_Metabolism_MICOM): R group synthesis
Organism: Homo sapiens
3 reactions.

- FADH2(2-) [mitochondrion] + (E)-hexadec-2-enoyl-CoA(4-) [cytoplasm] + 4 proton [mitochondrion] => FAD [mitochondrion] + fatty acyl-CoA [cytoplasm]. R group artificial flux (C16:1), no gene assigned.
- water + fatty acyl-CoA => 5 proton + coenzyme A(4-) + fatty acid anion in the cytoplasm. R group coenzyme a ligase, no gene assigned. HR fatty acid metabolism - R groups = acyl groups, Rtotal, Rtotal2, Rtotal3 correspond to three possible acyl groups added to glycerol Carbon stoichiometry normalized wrt C16 R1 - C16 groups R2 - essential FA + associated derivatives R3 - non-essential, dietary FA (C18) R4 - monounsaturated FA R5 -other (C26, C24) NJ
- fatty acyl-CoA <=> palmitoyl-CoA(4-) + 4 proton in the cytoplasm. R group to palmitate conversion, no gene assigned. cytosolic conversion of pooled FA into palmitate (so subsequent transport into mit w/ FA oxidation can occur). Since Carbon stoichiometry normalized wrt C16 ratio between Rgroupcoa and pmtcoa is 1:1 HR fatty acid metabolism - R groups = acyl groups, Rtotal, Rtotal2, Rtotal3 correspond to three possible acyl groups added to glycerol R1 - C16 groups R2 - essential FA + associated derivatives R3 - non-essential, dietary FA (C18) R4 - monounsaturated FA R5 -other (C26, C24) NJ